One subsystem of EMBL GEMs Bifidobacterium choerinum LMG 10510, a genome-scale metabolic model of Bifidobacterium choerinum LMG 10510: 10 reactions and 8 genes.
The model file names no subsystems; reactions are grouped by the subsystem or pathway that their identifiers have in BiGG, VMH, KEGG or MetaCyc, so a group may be only a fragment of its pathway.

1. Phosphoribosylpyrophosphate synthetase, EC 2.7.6.1
   ATP + Alpha-D-Ribose 5-phosphate <-> AMP + H+ + 5-Phospho-alpha-D-ribose 1-diphosphate  (cytosol)
   Genes: WP_024540889.1

2. ATP phosphoribosyltransferase, EC 2.4.2.17
   ATP + 5-Phospho-alpha-D-ribose 1-diphosphate -> Diphosphate + 1-(5-Phosphoribosyl)-ATP  (cytosol)
   Genes: WP_024540421.1

3. Phosphoribosyl-ATP pyrophosphatase, EC 3.6.1.31
   H2O + 1-(5-Phosphoribosyl)-ATP -> H+ + Diphosphate + 1-(5-Phosphoribosyl)-AMP  (cytosol)
   Genes: WP_024540422.1

4. Phosphoribosyl-AMP cyclohydrolase, EC 3.5.4.19
   H2O + 1-(5-Phosphoribosyl)-AMP -> 1-(5-Phosphoribosyl)-5-[(5-phosphoribosylamino)methylideneamino]imidazole-4-carboxamide  (cytosol)
   Genes: WP_024541302.1

5. 1-(5-phosphoribosyl)-5-[(5-phosphoribosylamino)methylideneamino)imidazole-4-carboxamide isomerase, EC 5.3.1.16
   1-(5-Phosphoribosyl)-5-[(5-phosphoribosylamino)methylideneamino]imidazole-4-carboxamide <-> 5-[(5-phospho-1-deoxyribulos-1-ylamino)methylideneamino]-1-(5-phosphoribosyl)imidazole-4-carboxamide  (cytosol)

6. Imidazole-glycerol-3-phosphate synthase, EC 4.1.3.-
   L-Glutamine + 5-[(5-phospho-1-deoxyribulos-1-ylamino)methylideneamino]-1-(5-phosphoribosyl)imidazole-4-carboxamide -> 5-Amino-1-(5-Phospho-D-ribosyl)imidazole-4-carboxamide + D-erythro-1-(Imidazol-4-yl)glycerol 3-phosphate + L-Glutamate + H+  (cytosol)
   Genes: WP_024541301.1

7. Imidazoleglycerol-phosphate dehydratase, EC 4.2.1.19
   D-erythro-1-(Imidazol-4-yl)glycerol 3-phosphate -> H2O + 3-(Imidazol-4-yl)-2-oxopropyl phosphate  (cytosol)
   Genes: WP_024540654.1

8. Histidinol-phosphate transaminase, EC 2.6.1.9
   L-Glutamate + 3-(Imidazol-4-yl)-2-oxopropyl phosphate -> 2-Oxoglutarate + L-Histidinol phosphate  (cytosol)
   Genes: WP_024540655.1

9. Histidinol-phosphatase, EC 3.1.3.15
   H2O + L-Histidinol phosphate -> L-Histidinol + Phosphate  (cytosol)

10. Histidinol dehydrogenase, EC 1.1.1.23
   H2O + L-Histidinol + 2 Nicotinamide adenine dinucleotide -> 3 H+ + L-Histidine + 2 Nicotinamide adenine dinucleotide - reduced  (cytosol)
   Genes: WP_033491412.1

Genes: WP_024540421.1, WP_033491412.1, WP_024540655.1, WP_024541301.1, WP_024540654.1, WP_024541302.1, WP_024540422.1, WP_024540889.1

Subsystem: Histidine metabolism